One subsystem of AGORA2 Escherichia coli O45 H2 str 03 EN 705, a genome-scale metabolic model of Escherichia coli O45 H2 str 03 EN 705, version 2.01: 14 reactions and 13 genes.

1. 3,4-Dihydroxy-2-butanone-4-phosphate synthase, EC 4.1.99.12
   D-ribulose 5-phosphate(2-) => 3,4-dihydroxy-2-butanone 4-phosphate + Formate + H+  (cytosol)
   Genes: 1078033.4.1504_6.peg

2. riboflavin synthase, EC 2.5.1.9
   4-(1-D-Ribitylamino)-5-aminouracil + 3,4-dihydroxy-2-butanone 4-phosphate => 6,7-Dimethyl-8-(1-D-ribityl)lumazine + 2 H2O + phosphate  (cytosol)
   Genes: 1078033.4.2849_8.peg

3. riboflavin synthase, EC 2.5.1.9
   2 6,7-Dimethyl-8-(1-D-ribityl)lumazine => 4-(1-D-Ribitylamino)-5-aminouracil + Riboflavin  (cytosol)
   Genes: 1078033.4.2162_10.peg

4. Riboflavin Kinase, EC 2.7.1.26
   ATP + Riboflavin => ADP + FMN + H+  (cytosol)
   Genes: 1078033.4.220_19_17.peg

5. FMN Adenylyltransferase, EC 2.7.7.2
   ATP + FMN + H+ => FAD + Diphosphate  (cytosol)
   Genes: 1078033.4.220_19_17.peg

6. FMN reductase, EC 1.5.1.29
   FMN + H+ + NADH => Reduced FMN + NAD+  (cytosol)
   Genes: KEU_RS0101300

7. diaminohydroxyphosphoribosylaminopryrimidine deaminase (25drapp), EC 3.5.4.26
   2,5-Diamino-6-(ribosylamino)-4-(3H)-pyrimidinone 5-phosphate + H2O + H+ => 5-Amino-6-(5-phosphoribosylamino)uracil + Ammonium  (cytosol)
   Genes: 1078033.4.2848_2_5.peg

8. 5-amino-6-(5-phosphoribosylamino)uracil reductase, EC 1.1.1.193
   5-Amino-6-(5-phosphoribosylamino)uracil + H+ + NADPH => 5-Amino-6-(5-phosphoribitylamino)uracil + NADP+  (cytosol)
   Genes: 1078033.4.2848_2_5.peg

9. pyrimidine phosphatase, EC 3.1.3.-
   5-Amino-6-(5-phosphoribitylamino)uracil + H2O => 4-(1-D-Ribitylamino)-5-aminouracil + phosphate  (cytosol)

10. Ferroxidase, EC 1.16.3.1
   4 Fe2+ + 4 H+ + O2 => 4 Fe3+ + 2 H2O  (cytosol)
   Genes: KEU_RS0101935

11. GTP cyclohydrolase II, EC 3.5.4.25
   GTP + 3 H2O => 2,5-Diamino-6-hydroxy-4-(5-phosphoribosylamino)-pyrimidine + Formate + 2 H+ + Diphosphate  (cytosol)
   Genes: 1078033.4.4978.peg

12. diaminohydroxyphosphoribosylaminopyrimidine deaminase, EC 3.5.4.26
   2,5-Diamino-6-hydroxy-4-(5-phosphoribosylamino)-pyrimidine + H2O + H+ => 5-Amino-6-(5-phosphoribosylamino)uracil + Ammonium  (cytosol)
   Genes: KEU_RS0114305 and KEU_RS0114305

13. GTP diphosphokinase, EC 2.7.6.5
   ATP + GTP => AMP + Guanosine 3-diphosphate 5-triphosphate + H+  (cytosol)
   Genes: KEU_RS0113270 or KEU_RS0105215

14. 5-Nucleotidase (dTMP), EC 3.1.3.35, 3.1.3.5, 3.1.3.89
   H2O + NMN => phosphate + N-Ribosylnicotinamide  (cytosol)
   Genes: KEU_RS0114650 or KEU_RS0122960

Genes: 1078033.4.2848_2_5.peg, 1078033.4.1504_6.peg, KEU_RS0114305, KEU_RS0101935, 1078033.4.220_19_17.peg, KEU_RS0101300, 1078033.4.4978.peg, KEU_RS0113270, KEU_RS0105215, KEU_RS0114650, KEU_RS0122960, 1078033.4.2849_8.peg, 1078033.4.2162_10.peg

Subsystem: Vitamin B2 metabolism